blankName (saracardoso/Metabolic_Models): Sulfur metabolism
Organism: Homo sapiens
8 reactions and 7 genes.

- 3-sulfinoalanine + AKG + H+ → 3-sulfinylpyruvic acid + glutamate in the cytosol. MAR03861 (EC 2.6.1.1), encoded by GOT1. KEGG R02619.
- 3-sulfinylpyruvic acid + H2O → H+ + pyruvate + sulfite in the cytosol. MAR03851, no gene assigned. KEGG R04861; MetaNetX MNXR109172.
- 3-sulfinylpyruvic acid + H2O → H+ + pyruvate + sulfite in the mitochondria. MAR03866, no gene assigned. KEGG R04861.
- SAM + THF → 5-methyl-THF + SAH in the cytosol. MAR03915 (EC 2.1.1.8), encoded by HNMT. Closed in the default model.
- H2O + PAP → AMP + Pi in the cytosol. MAR04084 (EC 3.1.3.7), encoded by BPNT2 or BPNT1. PMID 10224133. KEGG R00188; MetaNetX MNXR96321.
- H2O + PAPS → adenylyl sulfate + Pi in the cytosol. MAR04187 (EC 3.1.3.7), encoded by BPNT2 or BPNT1. PMID 10224133. KEGG R00508; MetaNetX MNXR96322.
- dimethylglycine + H+ + SAH → SAM + sarcosine in the cytosol. MAR04701 (EC 1.5.8.4), encoded by SARDH or DMGDH. KEGG R07243; MetaNetX MNXR110928. Closed in the default model.
- H2O + H2S2O3 → 2 H+ + H2S + sulfate in the cytosol. MAR04840 (EC 1.1.1.50), encoded by AKR1C4. KEGG R00864; MetaNetX MNXR105387. Closed in the default model.

Genes: GOT1, HNMT, BPNT2, BPNT1, SARDH, DMGDH, AKR1C4